Metabolic pathways - Yamadazyma tenuis (part 2 of 7)
KEGG pathway cten01100
Organism: Yamadazyma tenuis (Eukaryotes > Fungi > Ascomycetes > Pichiomycetes)
Projected from a reference pathway through KEGG orthologs, so not all of it need apply to this organism.

[Methionine biosynthesis, aspartate => homoserine => methionine (module M00017, complete in this genome)]
Step 5: O-Succinyl-L-homoserine <=> L-Cystathionine. O-Succinyl-L-homoserine + L-Cysteine <=> L-Cystathionine + Succinate (R03260, EC 2.5.1.48). Catalysed by cystathionine gamma-synthase: STR2 (18248643).
Step 6: From the product of step 3: L-Homoserine <=> O-Phospho-L-homoserine. Reaction R01771. No gene is listed for this step.
Step 7: O-Phospho-L-homoserine <=> L-Cystathionine. Reaction R13363. No gene is listed for this step.
Step 8: L-Cystathionine <=> L-Homocysteine. L-Cystathionine + H2O <=> L-Homocysteine + Ammonia + Pyruvate (R01286, EC 4.4.1.13). Catalysed by cysteine-S-conjugate beta-lyase: STR3 (18247778).
Step 9: L-Homocysteine <=> L-Methionine. 5-Methyltetrahydropteroyltri-L-glutamate + L-Homocysteine <=> Tetrahydropteroyltri-L-glutamate + L-Methionine (R04405, EC 2.1.1.14). Catalysed by 5-methyltetrahydropteroyltriglutamate--homocysteine methyltransferase: MET6 (18249194).

[Riboflavin biosynthesis, fungi, GTP => riboflavin/FMN/FAD (module M00911, complete in this genome)]
Step 1: GTP <=> 2,5-Diamino-6-(5-phospho-D-ribosylamino)pyrimidin-4(3H)-one. GTP + 4 H2O <=> Formate + 2,5-Diamino-6-(5-phospho-D-ribosylamino)pyrimidin-4(3H)-one + 2 Orthophosphate (R00425, EC 3.5.4.25). Catalysed by GTP cyclohydrolase II: RIB1 (18245733).
Step 2: 2,5-Diamino-6-(5-phospho-D-ribosylamino)pyrimidin-4(3H)-one => 2,5-Diamino-6-(5-phospho-D-ribitylamino)pyrimidin-4(3H)-one. 2,5-Diamino-6-(5-phospho-D-ribosylamino)pyrimidin-4(3H)-one + NADH + H+ <=> 2,5-Diamino-6-(5-phospho-D-ribitylamino)pyrimidin-4(3H)-one + NAD+ (R09375, EC 1.1.1.302). Catalysed by 2,5-diamino-6-(ribosylamino)-4(3H)-pyrimidinone 5'-phosphate reductase: RIB7 (90981582). Alternatively: 2,5-Diamino-6-(5-phospho-D-ribosylamino)pyrimidin-4(3H)-one + NADPH + H+ <=> 2,5-Diamino-6-(5-phospho-D-ribitylamino)pyrimidin-4(3H)-one + NADP+ (R09376, EC 1.1.1.302). Catalysed by 2,5-diamino-6-(ribosylamino)-4(3H)-pyrimidinone 5'-phosphate reductase: RIB7.
Step 3: 2,5-Diamino-6-(5-phospho-D-ribitylamino)pyrimidin-4(3H)-one <=> 5-Amino-6-(5'-phospho-D-ribitylamino)uracil. 2,5-Diamino-6-(5-phospho-D-ribitylamino)pyrimidin-4(3H)-one + H2O <=> 5-Amino-6-(5'-phospho-D-ribitylamino)uracil + Ammonia (R09377). Catalysed by tRNA pseudouridine32 synthase / 2,5-diamino-6-(5-phospho-D-ribitylamino)-pyrimidin-4(3H)-one deaminase: RIB2 (18249477).
Step 4: 5-Amino-6-(5'-phospho-D-ribitylamino)uracil <=> 5-Amino-6-(1-D-ribitylamino)uracil. Reaction R07280. No gene is listed for this step.
Step 5: New starting compound: D-Ribulose 5-phosphate <=> L-3,4-Dihydroxybutan-2-one 4-phosphate. D-Ribulose 5-phosphate <=> L-3,4-Dihydroxybutan-2-one 4-phosphate + Formate (R07281, EC 4.1.99.12). Catalysed by 3,4-dihydroxy 2-butanone 4-phosphate synthase: RIB3 (18245717).
Step 6: 5-Amino-6-(1-D-ribitylamino)uracil + L-3,4-Dihydroxybutan-2-one 4-phosphate <=> 6,7-Dimethyl-8-(D-ribityl)lumazine. 5-Amino-6-(1-D-ribitylamino)uracil + L-3,4-Dihydroxybutan-2-one 4-phosphate <=> 6,7-Dimethyl-8-(D-ribityl)lumazine + 2 H2O + Orthophosphate (R04457, EC 2.5.1.78). Catalysed by 6,7-dimethyl-8-ribityllumazine synthase: RIB4 (18247087).
Step 7: 6,7-Dimethyl-8-(D-ribityl)lumazine <=> Riboflavin. 2 6,7-Dimethyl-8-(D-ribityl)lumazine <=> Riboflavin + 5-Amino-6-(1-D-ribitylamino)uracil (R00066, EC 2.5.1.9). Catalysed by riboflavin synthase: RIB5 (18247617).
Step 8: Riboflavin <=> FMN. ATP + Riboflavin <=> ADP + FMN (R00549, EC 2.7.1.26). Catalysed by riboflavin kinase: FMN1 (18247504).
Step 9: FMN <=> FAD. ATP + FMN <=> Diphosphate + FAD (R00161, EC 2.7.7.2). Catalysed by FAD synthetase: FAD1 (18247805).

[NAD biosynthesis, tryptophan => quinolinate => NAD (module M00912, complete in this genome)]
Step 1: L-Tryptophan <=> L-Formylkynurenine. L-Tryptophan + Oxygen <=> L-Formylkynurenine (R00678, EC 1.13.11.52). Catalysed by indoleamine 2,3-dioxygenase: BNA2 (18249239).
Step 2: L-Formylkynurenine <=> L-Kynurenine. L-Formylkynurenine + H2O <=> Formate + L-Kynurenine (R01959, EC 3.5.1.9). Catalysed by kynurenine formamidase: BNA7 (18247727).
Step 3: L-Kynurenine <=> 3-Hydroxy-L-kynurenine. L-Kynurenine + Oxygen + NADPH + H+ <=> 3-Hydroxy-L-kynurenine + NADP+ + H2O (R01960, EC 1.14.13.9). Catalysed by kynurenine 3-monooxygenase: BNA4 (18247553).
Step 4: 3-Hydroxy-L-kynurenine <=> 3-Hydroxyanthranilate. 3-Hydroxy-L-kynurenine + H2O <=> 3-Hydroxyanthranilate + L-Alanine (R02668, EC 3.7.1.3). Catalysed by kynureninase: BNA5 (18250743).
Step 5: 3-Hydroxyanthranilate <=> 2-Amino-3-carboxymuconate semialdehyde. 3-Hydroxyanthranilate + Oxygen <=> 2-Amino-3-carboxymuconate semialdehyde (R02665, EC 1.13.11.6). Catalysed by 3-hydroxyanthranilate 3,4-dioxygenase: BNA1 (18246023).
Step 6: 2-Amino-3-carboxymuconate semialdehyde <=> Quinolinate. Quinolinate + H2O <=> 2-Amino-3-carboxymuconate semialdehyde (R04293). Non-enzymatic.
Step 7: Quinolinate <=> Nicotinate D-ribonucleotide. Nicotinate D-ribonucleotide + Diphosphate + CO2 <=> Quinolinate + 5-Phospho-alpha-D-ribose 1-diphosphate (R03348, EC 2.4.2.19). Catalysed by nicotinate-nucleotide pyrophosphorylase (carboxylating): BNA6 (18248325).
Step 8: Nicotinate D-ribonucleotide <=> Deamino-NAD+. ATP + Nicotinate D-ribonucleotide <=> Diphosphate + Deamino-NAD+ (R03005, EC 2.7.7.1, 2.7.7.18). Catalysed by nicotinamide mononucleotide adenylyltransferase: NMA1 (18247476); nicotinamide-nucleotide adenylyltransferase: PSN45_000109 (18249005).
Step 9: Deamino-NAD+ <=> NAD+. ATP + Deamino-NAD+ + L-Glutamine + H2O <=> AMP + Diphosphate + NAD+ + L-Glutamate (R00257, EC 6.3.5.1). Catalysed by NAD+ synthase (glutamine-hydrolysing): QNS1 (18245521).

[Ubiquinone biosynthesis, eukaryotes, 4-hydroxybenzoate + polyprenyl-PP => ubiquinone (module M00128, complete in this genome)]
Step 1: 4-Hydroxybenzoate + all-trans-Polyprenyl diphosphate <=> 4-Hydroxy-3-polyprenylbenzoate. all-trans-Polyprenyl diphosphate + 4-Hydroxybenzoate <=> 4-Hydroxy-3-polyprenylbenzoate + Diphosphate (R05000, EC 2.5.1.39). Catalysed by 4-hydroxybenzoate polyprenyltransferase: COQ2 (18248927).
Step 2: 4-Hydroxy-3-polyprenylbenzoate <=> 3,4-Dihydroxy-5-polyprenylbenzoate. 4-Hydroxy-3-polyprenylbenzoate + 2 Reduced [2Fe-2S] ferredoxin + Oxygen + 2 H+ <=> 3,4-Dihydroxy-5-polyprenylbenzoate + 2 Oxidized [2Fe-2S] ferredoxin + H2O (R08770, EC 1.14.15.45). Catalysed by 4-hydroxy-3-polyprenylbenzoate 5-hydroxylase / 2-methoxy-6-polyprenylphenol 4-hydroxylase: COQ6 (18248019).
Step 3: 3,4-Dihydroxy-5-polyprenylbenzoate <=> 3-Methoxy-4-hydroxy-5-polyprenylbenzoate. 3,4-Dihydroxy-5-polyprenylbenzoate + S-Adenosyl-L-methionine <=> 3-Methoxy-4-hydroxy-5-polyprenylbenzoate + S-Adenosyl-L-homocysteine (R08771, EC 2.1.1.114). Catalysed by polyprenyldihydroxybenzoate methyltransferase / 3-demethylubiquinol 3-O-methyltransferase: COQ3 (18249542).
Step 4: 3-Methoxy-4-hydroxy-5-polyprenylbenzoate <=> 2-Polyprenyl-6-methoxyphenol. 3-Methoxy-4-hydroxy-5-polyprenylbenzoate <=> 2-Polyprenyl-6-methoxyphenol + CO2 (R08772, EC 4.1.1.130). Catalysed by 4-hydroxy-3-methoxy-5-polyprenylbenzoate decarboxylase: COQ4 (18246518).
Step 5: 2-Polyprenyl-6-methoxyphenol <=> 2-Methoxy-6-all-trans-polyprenyl-1,4-benzoquinol. 2-Polyprenyl-6-methoxyphenol + 2 Reduced [2Fe-2S] ferredoxin + Oxygen + 2 H+ <=> 2-Methoxy-6-all-trans-polyprenyl-1,4-benzoquinol + 2 Oxidized [2Fe-2S] ferredoxin + H2O (R13426, EC 1.14.15.46). Catalysed by 4-hydroxy-3-polyprenylbenzoate 5-hydroxylase / 2-methoxy-6-polyprenylphenol 4-hydroxylase: COQ6.
Step 6: 2-Methoxy-6-all-trans-polyprenyl-1,4-benzoquinol <=> 5-Methoxy-2-methyl-3-(all-trans-polyprenyl)benzene-1,4-diol. S-Adenosyl-L-methionine + 2-Methoxy-6-all-trans-polyprenyl-1,4-benzoquinol <=> S-Adenosyl-L-homocysteine + 5-Methoxy-2-methyl-3-(all-trans-polyprenyl)benzene-1,4-diol (R09737, EC 2.1.1.201). Catalysed by 2-methoxy-6-polyprenyl-1,4-benzoquinol methylase: COQ5 (18245386).
Step 7: 5-Methoxy-2-methyl-3-(all-trans-polyprenyl)benzene-1,4-diol => 2-Polyprenyl-3-methyl-6-methoxy-1,4-benzoquinone. Reaction R13456. No gene is listed for this step.
Step 8: 2-Polyprenyl-3-methyl-6-methoxy-1,4-benzoquinone <=> 2-Polyprenyl-3-methyl-5-hydroxy-6-methoxy-1,4-benzoquinone. 2-Polyprenyl-3-methyl-6-methoxy-1,4-benzoquinone + NADH + Oxygen <=> 2-Polyprenyl-3-methyl-5-hydroxy-6-methoxy-1,4-benzoquinone + NAD+ + H2O (R13408, EC 1.14.13.253). Catalysed by 3-demethoxyubiquinone 3-hydroxylase (NADH): NUF2 (18249471).
Step 9: 2-Polyprenyl-3-methyl-5-hydroxy-6-methoxy-1,4-benzoquinone <=> Ubiquinone. 2-Polyprenyl-3-methyl-5-hydroxy-6-methoxy-1,4-benzoquinone + S-Adenosyl-L-methionine <=> Ubiquinone + S-Adenosyl-L-homocysteine (R08781, EC 2.1.1.64). Catalysed by polyprenyldihydroxybenzoate methyltransferase / 3-demethylubiquinol 3-O-methyltransferase: COQ3.

[Tryptophan biosynthesis, chorismate => tryptophan (module M00023, complete in this genome)]
Step 1: Chorismate <=> Anthranilate. Chorismate + Ammonia <=> Anthranilate + Pyruvate + H2O (R00985, EC 4.1.3.27). Catalysed by anthranilate synthase / indole-3-glycerol phosphate synthase: TRP3 (18247980); anthranilate synthase component I: TRP2 (18249195). Alternatively: Chorismate + L-Glutamine <=> Anthranilate + Pyruvate + L-Glutamate (R00986, EC 4.1.3.27). Catalysed by anthranilate synthase / indole-3-glycerol phosphate synthase: TRP3; anthranilate synthase component I: TRP2.
Step 2: Anthranilate <=> N-(5-Phospho-D-ribosyl)anthranilate. N-(5-Phospho-D-ribosyl)anthranilate + Diphosphate <=> Anthranilate + 5-Phospho-alpha-D-ribose 1-diphosphate (R01073, EC 2.4.2.18). Catalysed by anthranilate phosphoribosyltransferase: TRP4 (18245975).
Step 3: N-(5-Phospho-D-ribosyl)anthranilate <=> 1-(2-Carboxyphenylamino)-1-deoxy-D-ribulose 5-phosphate (R03509, EC 5.3.1.24). Catalysed by phosphoribosylanthranilate isomerase: TRP1 (18247403).
Step 4: 1-(2-Carboxyphenylamino)-1-deoxy-D-ribulose 5-phosphate <=> Indoleglycerol phosphate. 1-(2-Carboxyphenylamino)-1-deoxy-D-ribulose 5-phosphate <=> Indoleglycerol phosphate + CO2 + H2O (R03508, EC 4.1.1.48). Catalysed by anthranilate synthase / indole-3-glycerol phosphate synthase: TRP3.
Step 5: Indoleglycerol phosphate <=> L-Tryptophan. L-Serine + Indoleglycerol phosphate <=> L-Tryptophan + D-Glyceraldehyde 3-phosphate + H2O (R02722, EC 4.2.1.20). Catalysed by tryptophan synthase: TRP5 (18245776).

[Glyoxylate cycle (module M00012, complete in this genome)]
Step 1: Acetyl-CoA + Oxaloacetate <=> Citrate. Reaction R00351 (CIT1), as in step 1 of module M00009.
Step 2: Citrate <=> cis-Aconitate. Reaction R01325 (ACO1), as in step 2 of module M00009.
Step 3: cis-Aconitate <=> Isocitrate. Reaction R01900 (ACO1), as in step 2 of module M00009.
Step 4: Isocitrate <=> Glyoxylate. Isocitrate <=> Succinate + Glyoxylate (R00479, EC 4.1.3.1). Catalysed by isocitrate/methylisocitrate lyase: ICL1 (18247202), PSN45_000801 (18250462).
Step 5: Acetyl-CoA + Glyoxylate <=> (S)-Malate. (S)-Malate + CoA <=> Acetyl-CoA + H2O + Glyoxylate (R00472, EC 2.3.3.9). Catalysed by malate synthase: MLS1 (18247809).
Step 6: (S)-Malate <=> Oxaloacetate. Reaction R00342 (MDH1-1, MDH1-3, MDH1), as in step 10 of module M00009.

[Guanine ribonucleotide biosynthesis, IMP => GDP,GTP (module M00050, complete in this genome)]
Step 1: IMP <=> Xanthosine 5'-phosphate. IMP + NAD+ + H2O <=> Xanthosine 5'-phosphate + NADH + H+ (R01130, EC 1.1.1.205). Catalysed by IMP dehydrogenase: IMH3 (18249407).
Step 2: Xanthosine 5'-phosphate <=> GMP. ATP + Xanthosine 5'-phosphate + Ammonia <=> AMP + Diphosphate + GMP (R01230, EC 6.3.5.2). Catalysed by GMP synthase (glutamine-hydrolysing): GUA1 (18248387). Alternatively: ATP + Xanthosine 5'-phosphate + L-Glutamine + H2O <=> AMP + Diphosphate + GMP + L-Glutamate (R01231, EC 6.3.5.2). Catalysed by GMP synthase (glutamine-hydrolysing): GUA1.
Step 3: GMP <=> GDP. ATP + GMP <=> ADP + GDP (R00332, EC 2.7.4.8). Catalysed by guanylate kinase: GUK1 (90982038).
Step 4: GDP <=> GTP. ATP + GDP <=> ADP + GTP (R00330, EC 2.7.4.6). Catalysed by nucleoside-diphosphate kinase: YNK1.

[Pyrimidine ribonucleotide biosynthesis, UMP => UDP/UTP,CDP/CTP (module M00052, complete in this genome)]
Step 1: UMP <=> UDP. ATP + UMP <=> ADP + UDP (R00158, EC 2.7.4.14). Catalysed by UMP-CMP kinase: URA6 (90981593).
Step 2: UDP <=> UTP. ATP + UDP <=> ADP + UTP (R00156, EC 2.7.4.6). Catalysed by nucleoside-diphosphate kinase: YNK1.
Step 3: UTP <=> CTP. ATP + UTP + Ammonia <=> ADP + Orthophosphate + CTP (R00571, EC 6.3.4.2). Catalysed by CTP synthase: URA7 (18248532). Alternatively: ATP + UTP + L-Glutamine + H2O <=> ADP + Orthophosphate + CTP + L-Glutamate (R00573, EC 6.3.4.2). Catalysed by CTP synthase: URA7.
Step 4: CTP <=> CDP. ATP + CDP <=> ADP + CTP (R00570, EC 2.7.4.6). Catalysed by nucleoside-diphosphate kinase: YNK1.

[Pantothenate biosynthesis, 2-oxoisovalerate/spermine => pantothenate (module M00913, complete in this genome)]
Step 1: 3-Methyl-2-oxobutanoic acid <=> 2-Dehydropantoate. 5,10-Methylenetetrahydrofolate + 3-Methyl-2-oxobutanoic acid + H2O <=> Tetrahydrofolate + 2-Dehydropantoate (R01226, EC 2.1.2.11). Catalysed by 3-methyl-2-oxobutanoate hydroxymethyltransferase: ECM31 (18250193).
Step 2: 2-Dehydropantoate <=> (R)-Pantoate. (R)-Pantoate + NADP+ <=> 2-Dehydropantoate + NADPH + H+ (R02472, EC 1.1.1.169). Catalysed by 2-dehydropantoate 2-reductase: PAN5 (18246015).
Step 3: New starting compound: Spermine <=> 3-Aminopropanal. Spermine + Oxygen + H2O <=> Spermidine + 3-Aminopropanal + Hydrogen peroxide (R09076, EC 1.5.3.17). Catalysed by polyamine oxidase: CBP1 (18246693).
Step 4: 3-Aminopropanal <=> beta-Alanine. 3-Aminopropanal + NAD+ + H2O <=> beta-Alanine + NADH + H+ (R00904, EC 1.2.1.3). Catalysed by aldehyde dehydrogenase (NAD+): PSN45_002648 (18246527), HFD1 (18246723), ALD5 (18248556).
Step 5: (R)-Pantoate + beta-Alanine <=> Pantothenate. ATP + (R)-Pantoate + beta-Alanine <=> AMP + Diphosphate + Pantothenate (R02473, EC 6.3.2.1). Catalysed by pantoate--beta-alanine ligase: PAN6 (18250844).

[GABA (gamma-Aminobutyrate) shunt (module M00027, complete in this genome)]
Step 1: L-Glutamate <=> 4-Aminobutanoate. L-Glutamate <=> 4-Aminobutanoate + CO2 (R00261, EC 4.1.1.15). Catalysed by glutamate decarboxylase: GAD2 (18248940).
Step 2: 4-Aminobutanoate <=> Succinate semialdehyde. 4-Aminobutanoate + 2-Oxoglutarate <=> Succinate semialdehyde + L-Glutamate (R01648, EC 2.6.1.19). Catalysed by 4-aminobutyrate aminotransferase / (S)-3-amino-2-methylpropionate transaminase: UGA11 (18247947), UGA1 (18248189).
Step 3: Succinate semialdehyde <=> Succinate. Succinate semialdehyde + NAD+ + H2O <=> Succinate + NADH + H+ (R00713, EC 1.2.1.16). Catalysed by succinate-semialdehyde dehydrogenase / glutarate-semialdehyde dehydrogenase: PSN45_003088 (18246748), PSN45_001770 (18248343). Alternatively: Succinate semialdehyde + NADP+ + H2O <=> Succinate + NADPH + H+ (R00714, EC 1.2.1.16, 1.2.1.79). Catalysed by succinate-semialdehyde dehydrogenase / glutarate-semialdehyde dehydrogenase: PSN45_003088, PSN45_001770.

[Adenine ribonucleotide biosynthesis, IMP => ADP,ATP (module M00049, complete in this genome)]
Step 1: IMP <=> N6-(1,2-Dicarboxyethyl)-AMP. GTP + IMP + L-Aspartate <=> GDP + Orthophosphate + N6-(1,2-Dicarboxyethyl)-AMP (R01135, EC 6.3.4.4). Catalysed by adenylosuccinate synthase: ADE12 (18246875).
Step 2: N6-(1,2-Dicarboxyethyl)-AMP <=> AMP. N6-(1,2-Dicarboxyethyl)-AMP <=> Fumarate + AMP (R01083, EC 4.3.2.2). Catalysed by adenylosuccinate lyase: ADE13 (18246970).
Step 3: AMP <=> ADP. ATP + AMP <=> 2 ADP (R00127, EC 2.7.4.3). Catalysed by adenylate kinase: ADK1 (18246662); adenylate kinase: HBR1 (18250397).
Step 4: ADP <=> ATP. ATP + NDP <=> ADP + Nucleoside triphosphate (R00331, EC 2.7.4.6). Catalysed by nucleoside-diphosphate kinase: YNK1.

[Formaldehyde assimilation, xylulose monophosphate pathway (module M00344, complete in this genome)]
Step 1: Formaldehyde <=> Glycerone. D-Xylulose 5-phosphate + Formaldehyde <=> D-Glyceraldehyde 3-phosphate + Glycerone (R01440, EC 2.2.1.3). Catalysed by dihydroxyacetone synthase: PSN45_000421 (18249505).
Step 2: Glycerone <=> Glycerone phosphate. ATP + Glycerone <=> ADP + Glycerone phosphate (R01011, EC 2.7.1.29). Catalysed by triose/dihydroxyacetone kinase / FAD-AMP lyase (cyclizing): DAK2 (18246129), PSN45_004205 (18250712).
Step 3: Glycerone phosphate <=> D-Fructose 1,6-bisphosphate. Reaction R01068 (FBA1), as in step 4 of module M00001.
Step 4: D-Fructose 1,6-bisphosphate <=> D-Fructose 6-phosphate. Reaction R00762 (FBP1), as in step 8 of module M00003.

[Assimilatory sulfate reduction, sulfate => H2S (module M00176, complete in this genome)]
Step 1: Sulfate <=> Adenylyl sulfate. ATP + Sulfate <=> Diphosphate + Adenylyl sulfate (R00529, EC 2.7.7.4). Catalysed by sulfate adenylyltransferase: MET3 (18247845).
Step 2: Adenylyl sulfate <=> 3'-Phosphoadenylyl sulfate. ATP + Adenylyl sulfate <=> ADP + 3'-Phosphoadenylyl sulfate (R00509, EC 2.7.1.25). Catalysed by adenylylsulfate kinase: MET14 (18247570).
Step 3: 3'-Phosphoadenylyl sulfate <=> Sulfite. Thioredoxin + 3'-Phosphoadenylyl sulfate <=> Thioredoxin disulfide + Sulfite + Adenosine 3',5'-bisphosphate (R02021, EC 1.8.4.8). Catalysed by phosphoadenosine phosphosulfate reductase: MET16 (18245894).
Step 4: Sulfite <=> Hydrogen sulfide. Hydrogen sulfide + 3 NADP+ + 3 H2O <=> Sulfite + 3 NADPH + 3 H+ (R00858, EC 1.8.1.2). Catalysed by sulfite reductase (NADPH) flavoprotein alpha-component: MET10 (18250340); sulfite reductase (NADPH) hemoprotein beta-component: ECM17 (18250509).

[Leucine biosynthesis, 2-oxoisovalerate => 2-oxoisocaproate (module M00432, complete in this genome)]
Step 1: 3-Methyl-2-oxobutanoic acid + Acetyl-CoA <=> alpha-Isopropylmalate. alpha-Isopropylmalate + CoA <=> Acetyl-CoA + 3-Methyl-2-oxobutanoic acid + H2O (R01213, EC 2.3.3.13). Catalysed by 2-isopropylmalate synthase: LEU4 (18245905), LEU42 (18246893).
Step 2: alpha-Isopropylmalate => (2R,3S)-3-Isopropylmalate. alpha-Isopropylmalate <=> 2-Isopropylmaleate + H2O (R03968, EC 4.2.1.33). Catalysed by 3-isopropylmalate dehydratase: LEU1 (18250352). Then: (2R,3S)-3-Isopropylmalate <=> 2-Isopropylmaleate + H2O (R04001, EC 4.2.1.33). Catalysed by 3-isopropylmalate dehydratase: LEU1.
Step 3: (2R,3S)-3-Isopropylmalate <=> 4-Methyl-2-oxopentanoate. (2R,3S)-3-Isopropylmalate + NAD+ <=> (2S)-2-Isopropyl-3-oxosuccinate + NADH + H+ (R04426, EC 1.1.1.85). Catalysed by 3-isopropylmalate dehydrogenase: LEU2 (18250617). Then: 4-Methyl-2-oxopentanoate + CO2 <=> (2S)-2-Isopropyl-3-oxosuccinate (R01652). Non-enzymatic.

[Fatty acid biosynthesis, initiation (module M00082, complete in this genome)]
Step 1: Acetyl-CoA <=> Malonyl-CoA. ATP + Acetyl-CoA + HCO3- <=> ADP + Orthophosphate + Malonyl-CoA (R00742, EC 6.4.1.2). Catalysed by acetyl-CoA carboxylase / biotin carboxylase 1: ACC1 (18249131).
Step 2: Malonyl-CoA <=> Malonyl-[acyl-carrier protein]. Malonyl-CoA + Acyl-carrier protein <=> CoA + Malonyl-[acyl-carrier protein] (R01626, EC 2.3.1.39, 2.3.1.86). Catalysed by [acyl-carrier-protein] S-malonyltransferase: MCT1 (18249960); fatty acid synthase subunit beta, fungi type: FAS1.
Step 3: From the substrate of step 1: Acetyl-CoA <=> Acetyl-[acyl-carrier protein]. Acetyl-CoA + Acyl-carrier protein <=> CoA + Acetyl-[acyl-carrier protein] (R01624, EC 2.3.1.86). Catalysed by fatty acid synthase subunit beta, fungi type: FAS1.
Step 4: Acetyl-[acyl-carrier protein] + Malonyl-[acyl-carrier protein] <=> Acetoacetyl-[acp]. Reaction R04355 (FAS2), as in step 1 of module M00083.

[UDP-GlcNAc biosynthesis, eukaryotes, Fru-6P => UDP-GlcNAc (module M00892, complete in this genome)]
Step 1: D-Fructose 6-phosphate <=> D-Glucosamine 6-phosphate. L-Glutamine + D-Fructose 6-phosphate <=> L-Glutamate + D-Glucosamine 6-phosphate (R00768, EC 2.6.1.16). Catalysed by glutamine---fructose-6-phosphate transaminase (isomerizing): GFA1 (18246245).
Step 2: D-Glucosamine 6-phosphate <=> N-Acetyl-D-glucosamine 6-phosphate. Acetyl-CoA + D-Glucosamine 6-phosphate <=> CoA + N-Acetyl-D-glucosamine 6-phosphate (R02058, EC 2.3.1.4). Catalysed by glucosamine-phosphate N-acetyltransferase: GNA1 (90982191).
Step 3: N-Acetyl-D-glucosamine 6-phosphate <=> N-Acetyl-alpha-D-glucosamine 1-phosphate (R08193, EC 5.4.2.3). Catalysed by phosphoacetylglucosamine mutase: AGM1 (18249038).
Step 4: N-Acetyl-alpha-D-glucosamine 1-phosphate <=> UDP-N-acetyl-alpha-D-glucosamine. UTP + N-Acetyl-alpha-D-glucosamine 1-phosphate <=> Diphosphate + UDP-N-acetyl-alpha-D-glucosamine (R00416, EC 2.7.7.23). Catalysed by UDP-N-acetylglucosamine/UDP-N-acetylgalactosamine diphosphorylase: UAP1 (18248537).

[Proline metabolism (module M00972, complete in this genome)]
Step 1: L-Ornithine <=> L-Glutamate 5-semialdehyde. L-Ornithine + 2-Oxoglutarate <=> L-Glutamate 5-semialdehyde + L-Glutamate (R00667, EC 2.6.1.13). Catalysed by ornithine--oxo-acid transaminase: CAR2 (18247705), PSN45_000095 (18249869).
Step 2: L-Glutamate 5-semialdehyde <=> (S)-1-Pyrroline-5-carboxylate. L-Glutamate 5-semialdehyde <=> (S)-1-Pyrroline-5-carboxylate + H2O (R03314). Non-enzymatic.
Step 3: (S)-1-Pyrroline-5-carboxylate <=> L-Proline. L-Proline + NAD+ <=> (S)-1-Pyrroline-5-carboxylate + NADH + H+ (R01248, EC 1.5.1.2). Catalysed by pyrroline-5-carboxylate reductase: PRO3 (18248511). Alternatively: L-Proline + NADP+ <=> (S)-1-Pyrroline-5-carboxylate + NADPH + H+ (R01251, EC 1.5.1.2). Catalysed by pyrroline-5-carboxylate reductase: PRO3.
Step 4: L-Proline <=> (S)-1-Pyrroline-5-carboxylate. L-Proline + Quinone <=> (S)-1-Pyrroline-5-carboxylate + Hydroquinone (R01253, EC 1.5.5.2). Catalysed by proline dehydrogenase: PUT1 (18246298).

[Serine biosynthesis, glycerate-3P => serine (module M00020, complete in this genome)]
Step 1: 3-Phospho-D-glycerate <=> 3-Phosphonooxypyruvate. 3-Phospho-D-glycerate + NAD+ <=> 3-Phosphonooxypyruvate + NADH + H+ (R01513, EC 1.1.1.95). Catalysed by D-3-phosphoglycerate dehydrogenase / 2-oxoglutarate reductase: SER33 (18248209).
Step 2: 3-Phosphonooxypyruvate <=> O-Phospho-L-serine. O-Phospho-L-serine + 2-Oxoglutarate <=> 3-Phosphonooxypyruvate + L-Glutamate (R04173, EC 2.6.1.52). Catalysed by phosphoserine aminotransferase: SER1 (18248117).
Step 3: O-Phospho-L-serine <=> L-Serine. O-Phospho-L-serine + H2O <=> L-Serine + Orthophosphate (R00582, EC 3.1.3.3). Catalysed by phosphoserine phosphatase: SER2 (18245420).

[Tyrosine biosynthesis, chorismate => HPP => tyrosine (module M00025, complete in this genome)]
Step 1: Chorismate <=> Prephenate (R01715, EC 5.4.99.5). Catalysed by chorismate mutase: ARO7 (18245710).
Step 2: Prephenate <=> 3-(4-Hydroxyphenyl)pyruvate. Prephenate + NADP+ <=> 3-(4-Hydroxyphenyl)pyruvate + CO2 + NADPH + H+ (R01730, EC 1.3.1.13). Catalysed by prephenate dehydrogenase (NADP+): TYR1 (18247562).
Step 3: 3-(4-Hydroxyphenyl)pyruvate <=> L-Tyrosine. L-Tyrosine + 2-Oxoglutarate <=> 3-(4-Hydroxyphenyl)pyruvate + L-Glutamate (R00734, EC 2.6.1.1, 2.6.1.5, 2.6.1.57, 2.6.1.9). Catalysed by histidinol-phosphate aminotransferase: HIS5; aromatic amino acid aminotransferase I / 2-aminoadipate transaminase: ARO8; aromatic amino acid aminotransferase II: ARO9 (90982291); aspartate aminotransferase, cytoplasmic: AAT21 (18247142), PSN45_005148 (18248804), AAT22 (18249071), PSN45_000924 (18249134).

[Proline biosynthesis, glutamate => proline (module M00015, complete in this genome)]
Step 1: L-Glutamate <=> L-Glutamyl 5-phosphate. ATP + L-Glutamate <=> ADP + L-Glutamyl 5-phosphate (R00239, EC 2.7.2.11). Catalysed by glutamate 5-kinase: PRO1 (18247392).
Step 2: L-Glutamyl 5-phosphate <=> L-Glutamate 5-semialdehyde. L-Glutamate 5-semialdehyde + Orthophosphate + NADP+ <=> L-Glutamyl 5-phosphate + NADPH + H+ (R03313, EC 1.2.1.41). Catalysed by glutamate-5-semialdehyde dehydrogenase: PRO2 (18250254).
Step 3: L-Glutamate 5-semialdehyde <=> (S)-1-Pyrroline-5-carboxylate. L-Glutamate 5-semialdehyde <=> (S)-1-Pyrroline-5-carboxylate + H2O (R03314). Non-enzymatic.
Step 4: (S)-1-Pyrroline-5-carboxylate <=> L-Proline. Reaction R01251 (PRO3), as in step 3 of module M00972.

[Acylglycerol degradation (module M00098, complete in this genome)]
Step 1: Triacylglycerol <=> 1,2-Diacyl-sn-glycerol. Triacylglycerol + H2O <=> 1,2-Diacyl-sn-glycerol + Fatty acid (R02250, EC 3.1.1.3). Catalysed by triacylglycerol lipase: TGL2 (18245892); TAG lipase / lysophosphatidylethanolamine acyltransferase: TGL3 (18250674).
Step 2: 1,2-Diacyl-sn-glycerol <=> 1-Acylglycerol. 1,2-Diacyl-sn-glycerol + H2O <=> 1-Acylglycerol + Fatty acid (R02687, EC 3.1.1.3). Catalysed by triacylglycerol lipase: TGL2; TAG lipase / lysophosphatidylethanolamine acyltransferase: TGL3.
Step 3: 1-Acylglycerol <=> Glycerol. 1-Acylglycerol + H2O <=> Glycerol + Fatty acid (R01351, EC 3.1.1.23). Catalysed by acylglycerol lipase: PSN45_002750 (18249356).

[UDP-Glc biosynthesis, Glc => UDP-Glc (module M00549, complete in this genome)]
Step 1: alpha-D-Glucose <=> alpha-D-Glucose 6-phosphate. Reaction R01786 (HXK2, GLK1, HXK1), as in step 1 of module M00001.
Step 2: alpha-D-Glucose 6-phosphate <=> D-Glucose 1-phosphate. D-Glucose 1-phosphate <=> alpha-D-Glucose 6-phosphate (R00959, EC 5.4.2.2). Catalysed by phosphoglucomutase: PSN45_005181 (18248810).
Step 3: D-Glucose 1-phosphate <=> UDP-glucose. UTP + D-Glucose 1-phosphate <=> Diphosphate + UDP-glucose (R00289, EC 2.7.7.9). Catalysed by UTP--glucose-1-phosphate uridylyltransferase: UGP1 (18246082).

[Phosphatidylcholine (PC) biosynthesis, PE => PC (module M00091, complete in this genome)]
Step 1: Phosphatidylethanolamine <=> Phosphatidyl-N-methylethanolamine. S-Adenosyl-L-methionine + Phosphatidylethanolamine <=> S-Adenosyl-L-homocysteine + Phosphatidyl-N-methylethanolamine (R02056, EC 2.1.1.17). Catalysed by phosphatidylethanolamine/phosphatidyl-N-methylethanolamine N-methyltransferase: OPI3 (90981998).
Step 2: Phosphatidyl-N-methylethanolamine <=> Phosphatidyl-N-dimethylethanolamine. S-Adenosyl-L-methionine + Phosphatidyl-N-methylethanolamine <=> S-Adenosyl-L-homocysteine + Phosphatidyl-N-dimethylethanolamine (R03424, EC 2.1.1.71). Catalysed by phosphatidylethanolamine/phosphatidyl-N-methylethanolamine N-methyltransferase: OPI3.
Step 3: Phosphatidyl-N-dimethylethanolamine <=> Phosphatidylcholine. S-Adenosyl-L-methionine + Phosphatidyl-N-dimethylethanolamine <=> S-Adenosyl-L-homocysteine + Phosphatidylcholine (R01320, EC 2.1.1.71). Catalysed by phosphatidylethanolamine/phosphatidyl-N-methylethanolamine N-methyltransferase: OPI3.

[Phosphatidylethanolamine (PE) biosynthesis, PA => PS => PE (module M00093, complete in this genome)]
Step 1: Phosphatidate <=> CDP-diacylglycerol. CTP + Phosphatidate <=> Diphosphate + CDP-diacylglycerol (R01799, EC 2.7.7.41). Catalysed by phosphatidate cytidylyltransferase: CDS1 (18246699).
Step 2: CDP-diacylglycerol <=> Phosphatidylserine. CDP-diacylglycerol + L-Serine <=> CMP + Phosphatidylserine (R01800, EC 2.7.8.8). Catalysed by CDP-diacylglycerol---serine O-phosphatidyltransferase: CHO1 (18246443).
Step 3: Phosphatidylserine <=> Phosphatidylethanolamine. Phosphatidylserine <=> Phosphatidylethanolamine + CO2 (R02055, EC 4.1.1.65). Catalysed by phosphatidylserine decarboxylase: PSD2 (18248571), PSD1 (18250731).

[Arginine biosynthesis, ornithine => arginine (module M00844, complete in this genome)]
Step 1: Carbamoyl phosphate + L-Ornithine <=> L-Citrulline. Carbamoyl phosphate + L-Ornithine <=> Orthophosphate + L-Citrulline (R01398, EC 2.1.3.3). Catalysed by ornithine carbamoyltransferase: ARG3 (18245615).
Step 2: L-Citrulline + L-Aspartate <=> N-(L-Arginino)succinate. ATP + L-Citrulline + L-Aspartate <=> AMP + Diphosphate + N-(L-Arginino)succinate (R01954, EC 6.3.4.5). Catalysed by argininosuccinate synthase: ARG1 (18248457).
Step 3: N-(L-Arginino)succinate <=> L-Arginine + Fumarate. N-(L-Arginino)succinate <=> Fumarate + L-Arginine (R01086, EC 4.3.2.1). Catalysed by argininosuccinate lyase: ARG4 (18247443).

[Glycogen biosynthesis, glucose-1P => glycogen/starch (module M00854, complete in this genome)]
Step 1: D-Glucose 1-phosphate <=> UDP-glucose. Reaction R00289 (UGP1), as in step 3 of module M00549.
Step 2: UDP-glucose <=> Amylose. UDP-glucose + Amylose <=> UDP + Amylose (R00292, EC 2.4.1.11). Catalysed by glycogen synthase: GSY1 (18249541); glycogenin: GLG1 (18247323).
Step 3: From the substrate of step 1: D-Glucose 1-phosphate <=> ADP-glucose. Reaction R00948. No gene is listed for this step.
Step 4: ADP-glucose <=> Amylose. Reaction R02421. No gene is listed for this step.
Step 5: Amylose <=> Starch (R02110, EC 2.4.1.18). Catalysed by 1,4-alpha-glucan branching enzyme: GLC3 (18247764).

[GDP-Man biosynthesis, Man => GDP-Man (module M01015, complete in this genome)]
Step 1: D-Mannose <=> D-Mannose 6-phosphate. ATP + D-Mannose <=> ADP + D-Mannose 6-phosphate (R01326, EC 2.7.1.1). Catalysed by hexokinase: HXK2, GLK1, HXK1.
Step 2: D-Mannose 6-phosphate <=> D-Mannose 1-phosphate (R01818, EC 5.4.2.8). Catalysed by phosphomannomutase: PMM1 (18248445).
Step 3: D-Mannose 1-phosphate <=> GDP-mannose. GTP + D-Mannose 1-phosphate <=> Diphosphate + GDP-mannose (R00885, EC 2.7.7.13). Catalysed by mannose-1-phosphate guanylyltransferase: PSA2 (18246104), SRB1 (18250881).

[Polyamine biosynthesis, arginine => ornithine => putrescine (module M00134, complete in this genome)]
Step 1: L-Arginine <=> L-Ornithine. L-Arginine + H2O <=> L-Ornithine + Urea (R00551, EC 3.5.3.1). Catalysed by arginase: CAR1 (18248530).
Step 2: L-Ornithine <=> Putrescine. L-Ornithine <=> Putrescine + CO2 (R00670, EC 4.1.1.17). Catalysed by ornithine decarboxylase: SPE1 (18249675).

[UDP-Gal biosynthesis, Gal => UDP-Gal (module M00554, complete in this genome)]
Step 1: alpha-D-Galactose <=> alpha-D-Galactose 1-phosphate. ATP + alpha-D-Galactose <=> ADP + alpha-D-Galactose 1-phosphate (R01092, EC 2.7.1.6). Catalysed by galactokinase: GAL1 (18247708).
Step 2: alpha-D-Galactose 1-phosphate <=> UDP-alpha-D-galactose. UDP-glucose + alpha-D-Galactose 1-phosphate <=> D-Glucose 1-phosphate + UDP-alpha-D-galactose (R00955, EC 2.7.7.12). Catalysed by UDPglucose--hexose-1-phosphate uridylyltransferase: GAL7 (18250805).

[Glycogen degradation, glycogen => glucose-6P (module M00855, complete in this genome)]
Step 1: Starch <=> D-Glucose 1-phosphate. Starch + Orthophosphate <=> Amylose + D-Glucose 1-phosphate (R02111, EC 2.4.1.1). Catalysed by glycogen phosphorylase: GPH1 (18245579); glycogen debranching enzyme: GDB1 (18246101).
Step 2: D-Glucose 1-phosphate <=> D-Glucose 6-phosphate (R08639, EC 5.4.2.2). Catalysed by phosphoglucomutase: PSN45_005181.

[Ergocalciferol biosynthesis, FPP => ergosterol/ergocalciferol (module M00102, partly present)]
Step 1: trans,trans-Farnesyl diphosphate <=> Presqualene diphosphate. 2 trans,trans-Farnesyl diphosphate <=> Diphosphate + Presqualene diphosphate (R00702, EC 2.5.1.21). Catalysed by farnesyl-diphosphate farnesyltransferase: ERG9 (18246403).
Step 2: Presqualene diphosphate <=> Squalene. Presqualene diphosphate + NADPH + H+ <=> Diphosphate + Squalene + NADP+ (R02872, EC 2.5.1.21). Catalysed by farnesyl-diphosphate farnesyltransferase: ERG9.
Step 3: Squalene <=> (S)-2,3-Epoxysqualene. Squalene + Oxygen + [Reduced NADPH---hemoprotein reductase] <=> (S)-2,3-Epoxysqualene + [Oxidized NADPH---hemoprotein reductase] + H2O (R02874, EC 1.14.14.17). Catalysed by squalene monooxygenase: ERG1 (18250306).
Step 4: (S)-2,3-Epoxysqualene <=> Lanosterol (R03199, EC 5.4.99.7). Catalysed by lanosterol synthase: ERG7 (18245788).
Step 5: Lanosterol <=> 4,4-Dimethyl-5alpha-cholesta-8,14,24-trien-3beta-ol. Lanosterol + 3 [Reduced NADPH---hemoprotein reductase] + 3 Oxygen <=> 4,4-Dimethyl-5alpha-cholesta-8,14,24-trien-3beta-ol + Formate + 3 [Oxidized NADPH---hemoprotein reductase] + 4 H2O (R05640, EC 1.14.14.154). Catalysed by sterol 14alpha-demethylase: ERG11 (18247489).
Step 6: 4,4-Dimethyl-5alpha-cholesta-8,14,24-trien-3beta-ol <=> 14-Demethyllanosterol. 14-Demethyllanosterol + NADP+ <=> 4,4-Dimethyl-5alpha-cholesta-8,14,24-trien-3beta-ol + NADPH + H+ (R05639, EC 1.3.1.70). Catalysed by Delta14-sterol reductase: ERG24 (90981761).
Step 7: 14-Demethyllanosterol <=> 4alpha-Methylzymosterol-4-carboxylate. 14-Demethyllanosterol + 6 Ferrocytochrome b5 + 3 Oxygen + 6 H+ <=> 4alpha-Methylzymosterol-4-carboxylate + 6 Ferricytochrome b5 + 4 H2O (R07509, EC 1.14.18.9). Catalysed by methylsterol monooxygenase: ERG251 (18246090), ERG25 (18249528).
Step 8: 4alpha-Methylzymosterol-4-carboxylate <=> 3-Keto-4-methylzymosterol. 4alpha-Methylzymosterol-4-carboxylate + NADP+ <=> 3-Keto-4-methylzymosterol + NADPH + H+ + CO2 (R07494, EC 1.1.1.170). Catalysed by sterol-4alpha-carboxylate 3-dehydrogenase (decarboxylating): ERG26 (18247478).
Step 9: 3-Keto-4-methylzymosterol <=> 4alpha-Methylzymosterol. 3-Keto-4-methylzymosterol + NADPH + H+ <=> 4alpha-Methylzymosterol + NADP+ (R07495, EC 1.1.1.270). Catalysed by 3-keto steroid reductase: ERG27 (18246800).
Step 10: 4alpha-Methylzymosterol <=> 4alpha-Carboxy-5alpha-cholesta-8,24-dien-3beta-ol. 4alpha-Methylzymosterol + 6 Ferrocytochrome b5 + 3 Oxygen + 6 H+ <=> 4alpha-Carboxy-5alpha-cholesta-8,24-dien-3beta-ol + 6 Ferricytochrome b5 + 4 H2O (R12403, EC 1.14.18.9). Catalysed by methylsterol monooxygenase: ERG251, ERG25.
Step 11: 4alpha-Carboxy-5alpha-cholesta-8,24-dien-3beta-ol <=> Zymosterone. 4alpha-Carboxy-5alpha-cholesta-8,24-dien-3beta-ol + NADP+ <=> Zymosterone + NADPH + H+ + CO2 (R12404, EC 1.1.1.170). Catalysed by sterol-4alpha-carboxylate 3-dehydrogenase (decarboxylating): ERG26.
Step 12: Zymosterone <=> Zymosterol. Zymosterone + NADPH + H+ <=> Zymosterol + NADP+ (R12405, EC 1.1.1.270). Catalysed by 3-keto steroid reductase: ERG27.
Step 13: Zymosterol <=> Fecosterol. S-Adenosyl-L-methionine + Zymosterol <=> S-Adenosyl-L-homocysteine + Fecosterol (R04427, EC 2.1.1.41). Catalysed by sterol 24-C-methyltransferase: ERG6 (18247249).
Step 14: Fecosterol <=> Episterol. Reaction R07497. No gene is listed for this step.
